L-cysteine degradation II in an organism or community that the file does not name
Subsystem of agita_genomic (mishakula-group/Dechloromonas_agitata_GSM), a genome-scale metabolic model of an organism or community that the file does not name. It holds 6 reactions and 4 genes.

1. L-cystathionine cysteine-lyase (deaminating; 2-oxobutanoate-forming), EC 4.4.1.1, 4.2.1.15
   H2O-c0 + Cystathionine => NH3-c0 + 2-Oxobutyrate-c0 + L-Cysteine-c0  (cytosol)
   Genes: NZ_KI912532_1_3148521_3149789 or NZ_KI912532_1_89936_88902

2. Selenomethionine methanethiol-lyase (deaminating), EC 4.4.1.11
   H2O-c0 + Selenomethionine-c0 <=> NH3-c0 + 2-Oxobutyrate-c0 + Methaneselenol  (cytosol)
   Genes: NZ_KI912532_1_3148536_3149792 or NZ_KI912532_1_89936_88902
   KEGG R04770; MetaNetX MNXR109104

3. Selenocystathionine Lysteine-lyase (deaminating), EC 4.4.1.1, 4.2.1.15
   H2O-c0 + Selenocystathionine-c0 <=> NH3-c0 + 2-Oxobutyrate-c0 + Selenocysteine-c0  (cytosol)
   Genes: NZ_KI912532_1_3148521_3149789 or NZ_KI912532_1_89936_88902
   KEGG R04930; MetaNetX MNXR104315

4. L-Cystine L-Cysteine-lyase (deaminating), EC 4.4.1.13, 4.4.1.6, 4.4.1.8
   H2O-c0 + L-Cystine-c0 <=> Pyruvate-c0 + NH3-c0 + Thiocysteine-c0  (cytosol)
   Genes: NZ_KI912532_1_3148521_3149789 or NZ_KI912532_1_89963_88911
   KEGG R02408; MetaNetX MNXR96943

5. L-Cysteine hydrogen-sulfide-lyase (deaminating; pyruvate-forming), EC 4.4.1.13, 4.4.1.6, 4.4.1.8
   H2O-c0 + L-Cysteine-c0 => H+-c0 + Pyruvate-c0 + NH3-c0 + H2S-c0  (cytosol)
   Genes: NZ_KI912532_1_3148521_3149789 or NZ_KI912532_1_89963_88911
   KEGG R00782; MetaNetX MNXR96994

6. 2-Aminobut-2-enoate aminohydrolase (spontaneous), EC 4.4.1.2
   H2O-c0 + 2-Aminobut-2-enoate => NH3-c0 + 2-Oxobutyrate-c0  (cytosol)
   Genes: NZ_KI912532_1_3148536_3149792 or NZ_KI912532_1_89936_88902
   KEGG R08637; MetaNetX MNXR112157